One subsystem of Generic genome-scale metabolic model of Homo sapiens (jyryu3161/troppo), a genome-scale metabolic model of Homo sapiens: 2011 reactions and 447 genes (part 8 of 9).

reaction | equation | compartment | EC | gene rule | PMID
Transport of 3-Hydroxy-Isobutyrate, Mitochondrial | 3-hydroxyisobutyrate [mitochondria] -> 3-hydroxyisobutyrate [cytosol] | several | - | - | -
Transport of 3-Hydroxy-2-Methylpropanoate, Diffusion | 3-hydroxyisobutyrate [cytosol] <-> 3-hydroxyisobutyrate [extracellular] | several | 3.1.1.4 | - | -
Transport of 3-Hydroxypropionate, Mitochondrial | hydracrylate [cytosol] <-> hydracrylate [mitochondria] | several | - | - | -
Transport of N-Acetyl-L-Glutamate, Mitochondrial | N-acetyl-L-glutamate [cytosol] <-> N-acetyl-L-glutamate [mitochondria] | several | 6.2.1.2 | - | -
Transport of Phosphatidyl Glycerol Phosphate, Mitochondrial | PGP-CL pool [mitochondria] <-> PGP-CL pool [cytosol] | several | 6.2.1.2 | - | -
Transport of Prostaglandin E2, Endoplasmatic Reticulum | prostaglandin E2 [endoplasmic reticulum] <-> prostaglandin E2 [cytosol] | several | 6.2.1.2 | - | -
Transport of Prostaglandin E2, Mitochondrial | prostaglandin E2 [mitochondria] <-> prostaglandin E2 [cytosol] | several | - | - | -
Transport of 5Alpha-Cholest-7-En-3Beta-Ol, Endoplasmatic Reticulum | lathosterol [cytosol] <-> lathosterol [endoplasmic reticulum] | several | - | - | -
Transport of Phenylpyruvate via Proton Symport | H+ [extracellular] + phenylpyruvate [extracellular] <-> H+ [cytosol] + phenylpyruvate [cytosol] | several | - | SLC16A7 or SLC16A3 or SLC16A1 | 4418160
Transport of Phenylpyruvate via Proton Symport, Mitochondrial | H+ [mitochondria] + phenylpyruvate [mitochondria] <-> H+ [cytosol] + phenylpyruvate [cytosol] | several | - | MPC1 and MPC2 | 22883228, 25748677
Transport 3-Methoxy-4-Hydroxymandelate, Extracellular | vanillylmandelate [cytosol] -> vanillylmandelate [extracellular] | several | - | - | 15317907
Transport of Glyoxylate, Extracellular | glyoxalate [cytosol] -> glyoxalate [extracellular] | several | - | - | 17055076, 23966945
Transport of N-Acetyl-Tyrosine into Cytosol | N-Acetyl-Tyrosine [mitochondria] -> N-Acetyl-Tyrosine [cytosol] | several | - | - | 7705801, 2507878, 11005799
Secretion of N-Acetyl-Tyrosine | N-Acetyl-Tyrosine [cytosol] -> N-Acetyl-Tyrosine [extracellular] | several | - | - | 7705801, 2507878, 11005799
Transport of Acetyl-Vanilalanine | N-Acetylvanilalanine [mitochondria] -> N-Acetylvanilalanine [cytosol] | several | - | - | -
Secretion of Acetyl-Vanilalanine | N-Acetylvanilalanine [cytosol] -> N-Acetylvanilalanine [extracellular] | several | - | - | -
Secretion of Vanil-Lactate | Vanil-Lactate [cytosol] -> Vanil-Lactate [extracellular] | several | - | - | -
Transport of 2-Hydroxy-3-Methyl-Valerate | 2-Hydroxy-3-Methyl-Valerate [cytosol] <-> 2-Hydroxy-3-Methyl-Valerate [extracellular] | several | - | - | -
Transport of 2-Hydroxy-Isovalerate | 2-Hydroxy-Isovalerate [cytosol] <-> 2-Hydroxy-Isovalerate [extracellular] | several | - | - | -
Transport of 2-Methyl-3-Hydroxy-Butyrate, Mitochondrial | 2-Methyl-3-Hydroxy-Butyrate [mitochondria] -> 2-Methyl-3-Hydroxy-Butyrate [cytosol] | several | - | - | -
Transport of 2-Methyl-3-Hydroxy-Butyrate, Extracellular | 2-Methyl-3-Hydroxy-Butyrate [cytosol] -> 2-Methyl-3-Hydroxy-Butyrate [extracellular] | several | - | - | -
Transport of 2-Methyl-3-Oxo-Valerate, Mitochondrial | 2-Methyl-3-Oxo-Valerate [mitochondria] -> 2-Methyl-3-Oxo-Valerate [cytosol] | several | - | - | -
Transport of 2-Methyl-3-Hydroxy-Valerate | 2-Methyl-3-Hydroxy-Valerate [cytosol] -> 2-Methyl-3-Hydroxy-Valerate [extracellular] | several | - | - | -
Transport of 3-Hydroxy-3-Methyl-Glutarate | 3-Hydroxy-3-Methyl-Glutarate [cytosol] -> 3-Hydroxy-3-Methyl-Glutarate [extracellular] | several | - | - | -
Transport of 3-Methyl-Glutaconate, Mitochondrial | 3-Methyl-Glutaconate [mitochondria] -> 3-Methyl-Glutaconate [cytosol] | several | - | - | -
Transport of 3-Methyl-Glutaconate, Extracellular | 3-Methyl-Glutaconate [cytosol] -> 3-Methyl-Glutaconate [extracellular] | several | - | - | -
Transport of 3-Methyl-Glutarate | 3-Methyl-Glutarate [cytosol] -> 3-Methyl-Glutarate [extracellular] | several | - | - | -
Transport of Mevalonate-Lactone | Mevalonate-Lactone [cytosol] -> Mevalonate-Lactone [extracellular] | several | - | - | 11522061
Transport of 3-Hydroxy-Glutarate, Mitochondrial | 3-Hydroxy-Glutarate [mitochondria] -> 3-Hydroxy-Glutarate [cytosol] | several | - | - | 16573641, 18348873, 16111821
Transport of Glutaconate, Mitochondrial | Glutaconate [mitochondria] -> Glutaconate [cytosol] | several | - | - | 15922108
Transport of Glutaconate, Extracellular | Glutaconate [cytosol] -> Glutaconate [extracellular] | several | - | - | 15922108
Transport of 3-Hydroxy-Isovalerate, Mitochondrial | 3-Hydroxyisovaleric Acid [mitochondria] -> 3-Hydroxyisovaleric Acid [cytosol] | several | - | - | 4684367, 7116632
Transport of 3-Hydroxy-Isovalerate, Extracellular | 3-Hydroxyisovaleric Acid [cytosol] -> 3-Hydroxyisovaleric Acid [extracellular] | several | - | - | 4684367, 7116632
Transportof 3-Hydroxy-Sebacic Acid, Peroxisomal | 3-Hydroxy-Sebacic Acid [peroxisome] -> 3-Hydroxy-Sebacic Acid [cytosol] | several | - | - | 8295400, 14708889, 1444166
Transport of 7-Hydroxy-Octanoate, Extracellular | 7-Hydroxy-Octanoate [cytosol] -> 7-Hydroxy-Octanoate [extracellular] | several | - | - | 8799296, 2094705
Transport of Ethylmalonic Acid | Ethylmalonic Acid [cytosol] -> Ethylmalonic Acid [extracellular] | several | - | - | 500826, 8283379, 22133302, 8725270
Transport of Methyl-Succinate | Methyl-Succinate [cytosol] -> Methyl-Succinate [extracellular] | several | - | - | 8799296, 2094705
Transport of 4-Hydroxy-Butyrate, Mitochondrial | 4-Hydroxy-Butyrate [mitochondria] -> 4-Hydroxy-Butyrate [cytosol] | several | - | - | 9553943, 3126356
Transport of 4-Hydroxy-Butyrate, Extracellular | 4-Hydroxy-Butyrate [cytosol] -> 4-Hydroxy-Butyrate [extracellular] | several | - | - | 9553943, 3126356
1-Alkyl 2-Acylglycerol 3-Phosphocholine Transport | 1-alkyl-2-lysoglycerol-3-phosphocholine [cytosol] + ATP [cytosol] + H2O [cytosol] -> 1-alkyl-2-lysoglycerol-3-phosphocholine [extracellular] + ADP [cytosol] + H+ [cytosol] + Pi [cytosol] | several | 3.6.3.44, 3.6.3.1 | ABCB4 or ATP8B1 or ATP8B2 or ABCA1 or ATP10A | 9070263, 11355874, 25947375
Transport of 1-Alkyl 2-Acteylglycerol 3-Phosphocholine | 2-acetyl-1-alkyl-sn-glycero-3-phosphocholine [cytosol] + ATP [cytosol] + H2O [cytosol] -> 2-acetyl-1-alkyl-sn-glycero-3-phosphocholine [extracellular] + ADP [cytosol] + H+ [cytosol] + Pi [cytosol] | several | 3.6.3.44, 3.6.3.1 | ABCB4 or ATP8B1 or ATP8B2 or ABCA1 or ATP10A | 9070263, 11355874, 25947375
Transport of 2-Hydroxy-Glutarate, Extracellular | 2-Hydroxy-Glutarate [cytosol] -> 2-Hydroxy-Glutarate [extracellular] | several | - | - | 16573641
Transport of Glutarate, Extracellular | Glutarate [cytosol] -> Glutarate [extracellular] | several | - | - | -
Transport of 7, 10, 13-Hexadecatrienoic Acid into Cytosol | (Z,Z,Z)-7,10,13-Hexadecatrienoic Acid [mitochondria] + H+ [inner mitochondria] -> H+ [mitochondria] + (Z,Z,Z)-7,10,13-Hexadecatrienoic Acid [cytosol] | several | - | UCP1 | 20388489, 18628202, 11446442, 10428973
Transport of 7, 10, 13-Hexadecatrienoic Acid into Extracellular Space | ATP [cytosol] + H2O [cytosol] + (Z,Z,Z)-7,10,13-Hexadecatrienoic Acid [cytosol] -> ADP [cytosol] + H+ [cytosol] + Pi [cytosol] + (Z,Z,Z)-7,10,13-Hexadecatrienoic Acid [extracellular] | several | - | - | 24653705, 9831619, 5555776, 23104810
Transport of Trans, Cis, Cis-2, 11, 14-Eicosatrienoic Acid | ATP [cytosol] + H2O [cytosol] + Trans,Cis,Cis-2,11,14-Eicosatrienoic Acid [cytosol] -> ADP [cytosol] + H+ [cytosol] + Pi [cytosol] + Trans,Cis,Cis-2,11,14-Eicosatrienoic Acid [extracellular] | several | - | - | -
S-Adenosyl-L-Methionine:Histamine N-Tele-Methyltransferase, Extracellular | histamine + SAM -> H+ + SAH + N-methylhistamine | extracellular | - | HNMT | 12358773
Transport by Glut-5 Transporter into Extracellular Space | D-glucarate [extracellular] <-> D-glucarate [cytosol] | several | - | SLC2A5 | 23084044
Facilitated Diffusion Through Uniport Oct2 into Extracellular Space | N-methylsalsolinol [cytosol] <-> N-methylsalsolinol [extracellular] | several | - | SLC22A2 | 17460754
Transport by Pmat Transporter into Extracellular Space | H+ [cytosol] + N-methylsalsolinol [cytosol] <-> H+ [extracellular] + N-methylsalsolinol [extracellular] | several | 3.6.3.44 | SLC29A4 | 26376205
Facilitated Diffusion Through Uniport Oct2 into Extracellular Space | salsolinol [cytosol] <-> salsolinol [extracellular] | several | 3.6.3.44 | SLC22A2 | 17460754
Transport by Monocarboxylate Transporter-2 into Extracellular Space | H+ [extracellular] + 2-oxobutyrate [extracellular] <-> 2-oxobutyrate [cytosol] + H+ [cytosol] | several | - | SLC16A7 | 9786900
HMR_5348 | 2-oxobutyrate [cytosol] + H+ [cytosol] -> 2-oxobutyrate [mitochondria] + H+ [mitochondria] | several | - | SLC16A8 or SLC16A6 or SLC16A7 or SLC16A3 or SLC16A1 or SLC16A4 or SLC16A5 | 12107270, 12739169, 12829793, 17245649, 18375207, 8476015, 8557697, 9786900
Tyraminium Proton Symport, Cytosol | H+ [cytosol] + tyramine [cytosol] <-> H+ [extracellular] + tyramine [extracellular] | several | 3.6.3.44 | SLC29A4 | 16099839
Tyraminium Transport, Cytosol | tyramine [cytosol] <-> tyramine [extracellular] | several | 3.6.3.44 | SLC22A2 or SLC22A3 or SLC22A1 | 16722235
Tryptaminium Transport, Cytosol | H+ [cytosol] + tryptamine [cytosol] <-> H+ [extracellular] + tryptamine [extracellular] | several | - | SLC29A4 | 16099839, 22396231
Facilitated Diffusion Through Uniport Octs Transporters into Extracellular Space | 1,3-diaminopropane [cytosol] <-> 1,3-diaminopropane [extracellular] | several | - | SLC22A2 or SLC22A3 or SLC22A1 | 23458604, 21128598
(3, 4-Dihydroxyphenyl)Acetate (Dopac) Transport, Cytosol | 3,4-dihydroxyphenylacetate [cytosol] <-> 3,4-dihydroxyphenylacetate [extracellular] | several | - | SLC22A8 or SLC22A6 | 14737013
3, 4-Dihydroxymandelate Transport, Cytosol | 3,4-dihydroxymandelate [cytosol] <-> 3,4-dihydroxymandelate [extracellular] | several | - | SLC22A8 or SLC22A6 | 14737013
Transport of N-Acetyl-L-Cysteine into Cytosol | N-acetyl-L-cysteine [mitochondria] <-> N-acetyl-L-cysteine [cytosol] | several | - | - | -
Transport of N-Acetyl-L-Cysteine into Extracellular Space | N-acetyl-L-cysteine [cytosol] <-> N-acetyl-L-cysteine [extracellular] | several | - | - | -
Transport of Trans-4-Coumarate, Mitochondrial | 4-coumarate [mitochondria] <-> 4-coumarate [cytosol] | several | - | - | -
Transport of 4-Hydroxybenzoate, Extracellular Space | 4-hydroxybenzoate [cytosol] -> 4-hydroxybenzoate [extracellular] | several | - | - | -
Transport of Succinic Semialdehyde, Mitochondrial | succinate semialdehyde [mitochondria] <-> succinate semialdehyde [cytosol] | several | - | - | -
Transport of Succinic Semialdehyde, Extracellular Space | succinate semialdehyde [cytosol] <-> succinate semialdehyde [extracellular] | several | 3.1.2.2 | - | -
Transport of 5Alpha-Androstane-3, 17-Dione, Endoplasmatic Reticulum | 5alpha-androstane-3,17-dione [endoplasmic reticulum] + ATP [cytosol] + H2O [cytosol] -> 5alpha-androstane-3,17-dione [cytosol] + ADP [cytosol] + H+ [cytosol] + Pi [cytosol] | several | - | - | 15290871
Transport of 13-Cis-Retinoate | 13-cis-retinoate [cytosol] <-> 13-cis-retinoate [extracellular] | several | - | - | -
Transport of 9-Cis-Retinoate | 9-cis-retinoate [cytosol] <-> 9-cis-retinoate [extracellular] | several | - | - | -
2, 5-Dihydroxybenzoate Diffusion, Cytosol | 2,5-dihydroxybenzoate [cytosol] <-> 2,5-dihydroxybenzoate [extracellular] | several | - | - | -
Transport of HomocysteineThiolactone | homocysteine-thiolactone [cytosol] <-> homocysteine-thiolactone [extracellular] | several | - | - | 22406444
Transport (ATP-Dependent) into Extracellular Space | ATP [cytosol] + gamma-glutamyl-cysteine [cytosol] + H2O [cytosol] -> ADP [cytosol] + H+ [cytosol] + Pi [cytosol] + gamma-glutamyl-cysteine [extracellular] | several | - | - | 12897433
Assumed Passive Diffusion into Extracellular Space | uroporphyrin I [cytosol] <-> uroporphyrin I [extracellular] | several | - | - | -
Assumed Passive Diffusion into Extracellular Space | porphobilinogen [cytosol] <-> porphobilinogen [extracellular] | several | - | - | -
Assumed Passive Diffusion into Extracellular Space | propane-1,2-diol [cytosol] <-> propane-1,2-diol [extracellular] | several | - | - | -
Assumed Passive Diffusion into Extracellular Space | L-xylulose [cytosol] <-> L-xylulose [extracellular] | several | - | - | -
Assumed Passive Diffusion into Extracellular Space | D-xylulose [cytosol] <-> D-xylulose [extracellular] | several | - | - | -
Assumed Passive Diffusion into Extracellular Space | D-gluconic acid [cytosol] <-> D-gluconic acid [extracellular] | several | - | - | -
Assumed Passive Diffusion into Extracellular Space | malonic-dialdehyde [cytosol] <-> malonic-dialdehyde [extracellular] | several | - | - | 7132582
Assumed Passive Diffusion into Extracellular Space | imidazole-4-acetate [extracellular] <-> imidazole-4-acetate [cytosol] | several | - | - | -
Passive Diffusion into Extracellular Space | sphinganine [extracellular] <-> sphinganine [cytosol] | several | - | - | 16009329, 25133174
HMR_8737 | sphinganine [cytosol] <-> sphinganine [endoplasmic reticulum] | several | - | - | -
Transport to Extracellular Space | fructose-1,6-bisphosphate [cytosol] <-> fructose-1,6-bisphosphate [extracellular] | several | - | - | -
Dopamine 4-0-Sulfate Transport (Diffusion) | Dopamine 4-O-Sulphate [cytosol] -> Dopamine 4-O-Sulphate [extracellular] | several | - | - | 23826355
Transport of 5-S-Glutathionyl-L-Dopa | 5-S-glutathionyl-L-dopa [cytosol] + ATP [cytosol] + H2O [cytosol] -> ADP [cytosol] + H+ [cytosol] + Pi [cytosol] + 5-S-glutathionyl-L-dopa [extracellular] | several | 3.6.3.44 | RALBP1 or ABCC1 | 9164836
Transport of 5-S-Cysteinyldopa | 5-S-cysteinyldopa [cytosol] <-> 5-S-cysteinyldopa [extracellular] | several | - | - | -
Transport of 5-S-Cysteinyldopamine | 5-S-Cysteinyldopamine [cytosol] <-> 5-S-Cysteinyldopamine [extracellular] | several | - | - | -
Transport of 5-S-Glutathionyl-Dopamine | 5-S-glutathionyl-dopamine [cytosol] + ATP [cytosol] + H2O [cytosol] -> ADP [cytosol] + H+ [cytosol] + Pi [cytosol] + 5-S-glutathionyl-dopamine [extracellular] | several | 3.6.3.44 | RALBP1 or ABCC1 | -
Transport of 6, 7-Dihydroxy-1, 2, 3, 4-Tetrahydroisoquinoline | 6,7-dihydroxy-1,2,3,4-tetrahydroisoquinoline [cytosol] <-> 6,7-dihydroxy-1,2,3,4-tetrahydroisoquinoline [extracellular] | several | - | - | 8420138
Ganglioside Ga1 (Asialo Gm1) Endocytosis | GA1 [extracellular] -> GA1 [lysosome] | several | - | - | -
Ganglioside Gm1 Endocytosis | Ganglioside Gm1 [extracellular] -> Ganglioside Gm1 [lysosome] | several | - | - | -
Omega Hydroxy Testosterone Transport | 19-hydroxytestosterone [cytosol] <-> 19-hydroxytestosterone [endoplasmic reticulum] | several | - | - | -
UDPgalactose Transport, Endoplasmatic Reticulum | UDP-galactose [cytosol] -> UDP-galactose [endoplasmic reticulum] | several | - | - | -
Fatty Acid Intracellular Transport, Mitochondrial | (9Z,12Z,15Z,18Z)-tetracosatetraenoyl-CoA [cytosol] <-> (9Z,12Z,15Z,18Z)-tetracosatetraenoyl-CoA [mitochondria] | several | - | - | -
Fatty Acid Intracellular Transport, Mitochondrial | (6Z,9Z,12Z,15Z,18Z)-tetracosapentaenoyl-CoA [cytosol] <-> (6Z,9Z,12Z,15Z,18Z)-tetracosapentaenoyl-CoA [mitochondria] | several | - | - | -
Fatty Acid Intracellular Transport, Mitochondrial | (9Z,12Z,15Z,18Z,21Z)-tetracosapentaenoyl-CoA [cytosol] <-> (9Z,12Z,15Z,18Z,21Z)-tetracosapentaenoyl-CoA [mitochondria] | several | - | - | -
Transport of 3, 4-Dihydroxyphenylethanol via Passive Diffusion | 3,4-Dihydroxyphenylethanol [extracellular] <-> 3,4-Dihydroxyphenylethanol [cytosol] | several | - | - | -
ADP/ATP Transporter, Golgi | ADP [Golgi apparatus] + ATP [cytosol] -> ADP [cytosol] + ATP [Golgi apparatus] | several | - | - | -
Transport of Gd1B | GD1b [cytosol] <-> GD1b [lysosome] | several | - | - | -
Transport of Gd3, Lysosomal | GD3 [lysosome] -> GD3 [cytosol] | several | - | - | -
HMR_10023 | biomass [cytosol] -> biomass [extracellular] | several | - | - | -
fatty acid pool transport (Cytosol to Peroxisome) | fatty acid pool [cytosol] <-> fatty acid pool [peroxisome] | several | - | - | -
acyl-CoA pool transport (Cytosol to Peroxisome) | acyl-CoA pool [cytosol] <-> acyl-CoA pool [peroxisome] | several | - | - | -
TAG-VLDL pool transport (Cytosol to Endoplasmic reticulum) | TAG-VLDL pool [cytosol] <-> TAG-VLDL pool [endoplasmic reticulum] | several | - | - | -
1,2-diacylglycerol-LD-PI pool transport(Cytosol to Extracellular) | 1,2-diacylglycerol-LD-PI pool [cytosol] <-> 1,2-diacylglycerol-LD-PI pool [nucleus] | several | - | - | -
CDP-diacylglycerol-CL pool transport(Cytosol to Mitochondria) | CDP-diacylglycerol-CL pool [cytosol] <-> CDP-diacylglycerol-CL pool [mitochondria] | several | - | - | -
phosphatidate-LD-PI pool transport(Cytosol to Mitochondria) | phosphatidate-LD-PI pool [cytosol] <-> phosphatidate-LD-PI pool [mitochondria] | several | - | - | -
protein transport (Cytosol to Endoplasmic reticulum) | [protein] [cytosol] <-> [protein] [endoplasmic reticulum] | several | - | - | -
HMR_0025 | activation-ppara [nucleus] -> activation-ppara [cytosol] | several | - | ME1 or TRIB3 or SULT2A1 or HMGCS1 or G0S2 or SLC27A1 or GLIPR1 or RGL1 or TNFRSF21 or TIAM2 or PLIN2 or NPAS2 or TXNRD1 | 12505311, 14999402, 19710929, 17604218, 16476485, 18288277, 16503871, 10529898, 11330046
HMR_0030 | activation-ppara [cytosol] -> activation-ppara [nucleus] | several | - | PDK4 or ABCB4 or FAS or SREBF1 or SCD or PLTP or SULT2A1 or CBX1 or CPT1A or APOA5 or EHHADH or ACADM or APOA1 or SLC27A1 or HMGCS2 or FADS2 or CD36 or MTTP or PLIN2 or FADS1 or ACSL1 or UGT2B4 or CPT2 or APOA2 or ACOX1 or FABP1 or ABCA1 or PLIN1 or PEX11A or SLC27A4 or GPD1 or ANGPTL4 or FASN or LPL or CIDEA or PNPLA2 or DGAT1 or PDIA2 or CYP4A11 or ACACA | 12505311, 14999402, 19710929, 17604218, 16476485, 18288277, 16503871, 10529898, 11330046
HMR_0187 | lauric acid [extracellular] -> lauric acid [cytosol] | several | - | SLC27A6 or FABP3 or SLC27A1 or CD36 or SLC27A3 or FABP2 or FABP1 or FABP7 or FABP5 or SLC27A4 or FABP6 or FABP4 or FABP12 or FABP9 | 12856180, 12883891, 11023036, 1554704, 18021224, 4553030, 793184, 8725559, 8781017, 12739169
HMR_0190 | ATP [cytosol] + H2O [cytosol] + lauric acid [cytosol] -> ADP [cytosol] + H+ [cytosol] + lauric acid [extracellular] + Pi [cytosol] | several | - | CA12 or CA2 or CA9 or CA14 or CA6 or CA1 or NAE1 or CA3 or ABCA1 or AP1G1 or CA4 or CA7 or CA5B or CA5A or CA8 or CA13 | 16858612
HMR 0191 | tridecylic acid [extracellular] -> tridecylic acid [cytosol] | several | - | SLC27A6 or FABP3 or SLC27A1 or CD36 or SLC27A3 or FABP2 or FABP1 or FABP7 or FABP5 or SLC27A4 or FABP6 or FABP4 or FABP12 or FABP9 | -
HMR 0194 | ATP [cytosol] + H2O [cytosol] + tridecylic acid [cytosol] -> ADP [cytosol] + H+ [cytosol] + Pi [cytosol] + tridecylic acid [extracellular] | several | - | ABCA1 | -
HMR_0195 | myristic acid [extracellular] -> myristic acid [cytosol] | several | - | SLC27A6 or FABP3 or SLC27A1 or CD36 or SLC27A3 or FABP2 or FABP1 or FABP7 or FABP5 or SLC27A4 or FABP6 or FABP4 or FABP12 or FABP9 | 12856180, 12883891, 11023036, 1554704, 18021224, 4553030, 793184, 8725559, 8781017, 12739169
HMR_0198 | ATP [cytosol] + H2O [cytosol] + myristic acid [cytosol] -> ADP [cytosol] + H+ [cytosol] + myristic acid [extracellular] + Pi [cytosol] | several | - | ABCA1 | 16858612
HMR_0199 | (9E)-tetradecenoic acid [extracellular] -> (9E)-tetradecenoic acid [cytosol] | several | - | SLC27A6 or FABP3 or SLC27A1 or CD36 or SLC27A3 or FABP2 or FABP1 or FABP7 or FABP5 or SLC27A4 or FABP6 or FABP4 or FABP12 or FABP9 | -
HMR_0202 | (9E)-tetradecenoic acid [cytosol] + ATP [cytosol] + H2O [cytosol] -> (9E)-tetradecenoic acid [extracellular] + ADP [cytosol] + H+ [cytosol] + Pi [cytosol] | several | - | ABCA1 | -
HMR 0203 | (7Z)-tetradecenoic acid [extracellular] -> (7Z)-tetradecenoic acid [cytosol] | several | - | SLC27A6 or FABP3 or SLC27A1 or CD36 or SLC27A3 or FABP2 or FABP1 or FABP7 or FABP5 or SLC27A4 or FABP6 or FABP4 or FABP12 or FABP9 | -
HMR 0207 | (7Z)-tetradecenoic acid [cytosol] + ATP [cytosol] + H2O [cytosol] -> (7Z)-tetradecenoic acid [extracellular] + ADP [cytosol] + H+ [cytosol] + Pi [cytosol] | several | - | ABCA1 | -
HMR 0208 | physeteric acid [extracellular] -> physeteric acid [cytosol] | several | - | SLC27A6 or FABP3 or SLC27A1 or CD36 or SLC27A3 or FABP2 or FABP1 or FABP7 or FABP5 or SLC27A4 or FABP6 or FABP4 or FABP12 or FABP9 | -
HMR 0211 | ATP [cytosol] + H2O [cytosol] + physeteric acid [cytosol] -> ADP [cytosol] + H+ [cytosol] + physeteric acid [extracellular] + Pi [cytosol] | several | - | ABCA1 | -
HMR_0212 | pentadecylic acid [extracellular] -> pentadecylic acid [cytosol] | several | - | SLC27A6 or FABP3 or SLC27A1 or CD36 or SLC27A3 or FABP2 or FABP1 or FABP7 or FABP5 or SLC27A4 or FABP6 or FABP4 or FABP12 or FABP9 | -
HMR 0215 | ATP [cytosol] + H2O [cytosol] + pentadecylic acid [cytosol] -> ADP [cytosol] + H+ [cytosol] + pentadecylic acid [extracellular] + Pi [cytosol] | several | - | ABCA1 | -
HMR 0232 | 7-palmitoleic acid [extracellular] -> 7-palmitoleic acid [cytosol] | several | - | SLC27A6 or FABP3 or SLC27A1 or CD36 or SLC27A3 or FABP2 or FABP1 or FABP7 or FABP5 or SLC27A4 or FABP6 or FABP4 or FABP12 or FABP9 | -
HMR 0235 | 7-palmitoleic acid [cytosol] + ATP [cytosol] + H2O [cytosol] -> 7-palmitoleic acid [extracellular] + ADP [cytosol] + H+ [cytosol] + Pi [cytosol] | several | - | ABCA1 | -
HMR_0236 | margaric acid [extracellular] -> margaric acid [cytosol] | several | - | SLC27A6 or FABP3 or SLC27A1 or CD36 or SLC27A3 or FABP2 or FABP1 or FABP7 or FABP5 or SLC27A4 or FABP6 or FABP4 or FABP12 or FABP9 | -
HMR 0239 | ATP [cytosol] + H2O [cytosol] + margaric acid [cytosol] -> ADP [cytosol] + H+ [cytosol] + margaric acid [extracellular] + Pi [cytosol] | several | - | ABCA1 | -
HMR 0240 | (10Z)-heptadecenoic acid [extracellular] -> (10Z)-heptadecenoic acid [cytosol] | several | - | SLC27A6 or FABP3 or SLC27A1 or CD36 or SLC27A3 or FABP2 or FABP1 or FABP7 or FABP5 or SLC27A4 or FABP6 or FABP4 or FABP12 or FABP9 | -
HMR 0243 | (10Z)-heptadecenoic acid [cytosol] + ATP [cytosol] + H2O [cytosol] -> (10Z)-heptadecenoic acid [extracellular] + ADP [cytosol] + H+ [cytosol] + Pi [cytosol] | several | - | ABCA1 | -
HMR 0244 | 9-heptadecylenic acid [extracellular] -> 9-heptadecylenic acid [cytosol] | several | - | SLC27A6 or FABP3 or SLC27A1 or CD36 or SLC27A3 or FABP2 or FABP1 or FABP7 or FABP5 or SLC27A4 or FABP6 or FABP4 or FABP12 or FABP9 | -
HMR 0247 | 9-heptadecylenic acid [cytosol] + ATP [cytosol] + H2O [cytosol] -> 9-heptadecylenic acid [extracellular] + ADP [cytosol] + H+ [cytosol] + Pi [cytosol] | several | - | ABCA1 | -
HMR_0248 | stearate [extracellular] -> stearate [cytosol] | several | - | SLC27A6 or FABP3 or SLC27A1 or CD36 or SLC27A3 or FABP2 or FABP1 or FABP7 or FABP5 or SLC27A4 or FABP6 or FABP4 or FABP12 or FABP9 | 12883891, 12856180, 11023036, 1554704, 18021224, 4553030, 793184, 8725559, 8781017, 12739169
HMR 0253 | ATP [cytosol] + H2O [cytosol] + stearate [cytosol] -> ADP [cytosol] + H+ [cytosol] + Pi [cytosol] + stearate [extracellular] | several | - | ABCA1 | 16858612
HMR 0254 | (13Z)-octadecenoic acid [extracellular] -> (13Z)-octadecenoic acid [cytosol] | several | - | SLC27A6 or FABP3 or SLC27A1 or CD36 or SLC27A3 or FABP2 or FABP1 or FABP7 or FABP5 or SLC27A4 or FABP6 or FABP4 or FABP12 or FABP9 | -
HMR 0257 | (13Z)-octadecenoic acid [cytosol] + ATP [cytosol] + H2O [cytosol] -> (13Z)-octadecenoic acid [extracellular] + ADP [cytosol] + H+ [cytosol] + Pi [cytosol] | several | - | ABCA1 | -
HMR_0258 | cis-vaccenic acid [extracellular] -> cis-vaccenic acid [cytosol] | several | - | SLC27A6 or FABP3 or SLC27A1 or CD36 or SLC27A3 or FABP2 or FABP1 or FABP7 or FABP5 or SLC27A4 or FABP6 or FABP4 or FABP12 or FABP9 | -
HMR 0261 | ATP [cytosol] + cis-vaccenic acid [cytosol] + H2O [cytosol] -> ADP [cytosol] + cis-vaccenic acid [extracellular] + H+ [cytosol] + Pi [cytosol] | several | - | ABCA1 | -
HMR_0262 | oleate [extracellular] -> oleate [cytosol] | several | - | SLC27A6 or FABP3 or SLC27A1 or CD36 or SLC27A3 or FABP2 or FABP1 or FABP7 or FABP5 or SLC27A4 or FABP6 or FABP4 or FABP12 or FABP9 | 12883891, 12856180, 11023036, 1554704, 18021224, 4553030, 793184, 8725559, 8781017, 12739169
HMR_0265 | ATP [cytosol] + H2O [cytosol] + oleate [cytosol] -> ADP [cytosol] + H+ [cytosol] + oleate [extracellular] + Pi [cytosol] | several | - | ABCA1 | 16858612
HMR_0266 | elaidate [extracellular] -> elaidate [cytosol] | several | - | SLC27A6 or FABP3 or SLC27A1 or CD36 or SLC27A3 or FABP2 or FABP1 or FABP7 or FABP5 or SLC27A4 or FABP6 or FABP4 or FABP12 or FABP9 | 12856180, 12883891, 11023036, 1554704, 18021224, 4553030, 793184, 8725559, 8781017, 12739169
HMR_0269 | ATP [cytosol] + elaidate [cytosol] + H2O [cytosol] -> ADP [cytosol] + elaidate [extracellular] + H+ [cytosol] + Pi [cytosol] | several | - | ABCA1 | 16858612
HMR 0270 | (7Z)-octadecenoic acid [extracellular] -> (7Z)-octadecenoic acid [cytosol] | several | - | SLC27A6 or FABP3 or SLC27A1 or CD36 or SLC27A3 or FABP2 or FABP1 or FABP7 or FABP5 or SLC27A4 or FABP6 or FABP4 or FABP12 or FABP9 | -
HMR 0273 | (7Z)-octadecenoic acid [cytosol] + ATP [cytosol] + H2O [cytosol] -> (7Z)-octadecenoic acid [extracellular] + ADP [cytosol] + H+ [cytosol] + Pi [cytosol] | several | - | ABCA1 | -
HMR_0274 | (6Z,9Z)-octadecadienoic acid [extracellular] -> (6Z,9Z)-octadecadienoic acid [cytosol] | several | - | SLC27A6 or FABP3 or SLC27A1 or CD36 or SLC27A3 or FABP2 or FABP1 or FABP7 or FABP5 or SLC27A4 or FABP6 or FABP4 or FABP12 or FABP9 | -
HMR 0277 | (6Z,9Z)-octadecadienoic acid [cytosol] + ATP [cytosol] + H2O [cytosol] -> (6Z,9Z)-octadecadienoic acid [extracellular] + ADP [cytosol] + H+ [cytosol] + Pi [cytosol] | several | - | ABCA1 | -
HMR 0278 | nonadecylic acid [extracellular] -> nonadecylic acid [cytosol] | several | - | SLC27A6 or FABP3 or SLC27A1 or CD36 or SLC27A3 or FABP2 or FABP1 or FABP7 or FABP5 or SLC27A4 or FABP6 or FABP4 or FABP12 or FABP9 | -
HMR 0281 | ATP [cytosol] + H2O [cytosol] + nonadecylic acid [cytosol] -> ADP [cytosol] + H+ [cytosol] + nonadecylic acid [extracellular] + Pi [cytosol] | several | - | ABCA1 | -
HMR_0282 | eicosanoate [extracellular] -> eicosanoate [cytosol] | several | - | SLC27A6 or FABP3 or SLC27A1 or CD36 or SLC27A3 or FABP2 or FABP1 or FABP7 or FABP5 or SLC27A4 or FABP6 or FABP4 or FABP12 or FABP9 | -
HMR 0287 | ATP [cytosol] + eicosanoate [cytosol] + H2O [cytosol] -> ADP [cytosol] + eicosanoate [extracellular] + H+ [cytosol] + Pi [cytosol] | several | - | ABCA1 | -
HMR 0288 | (13Z)-eicosenoic acid [extracellular] -> (13Z)-eicosenoic acid [cytosol] | several | - | SLC27A6 or FABP3 or SLC27A1 or CD36 or SLC27A3 or FABP2 or FABP1 or FABP7 or FABP5 or SLC27A4 or FABP6 or FABP4 or FABP12 or FABP9 | -
HMR 0291 | (13Z)-eicosenoic acid [cytosol] + ATP [cytosol] + H2O [cytosol] -> (13Z)-eicosenoic acid [extracellular] + ADP [cytosol] + H+ [cytosol] + Pi [cytosol] | several | - | ABCA1 | -
HMR 0292 | cis-gondoic acid [extracellular] -> cis-gondoic acid [cytosol] | several | - | SLC27A6 or FABP3 or SLC27A1 or CD36 or SLC27A3 or FABP2 or FABP1 or FABP7 or FABP5 or SLC27A4 or FABP6 or FABP4 or FABP12 or FABP9 | -
HMR_0295 | ATP [cytosol] + cis-gondoic acid [cytosol] + H2O [cytosol] -> ADP [cytosol] + cis-gondoic acid [extracellular] + H+ [cytosol] + Pi [cytosol] | several | - | ABCA1 | -
HMR 0296 | 9-eicosenoic acid [extracellular] -> 9-eicosenoic acid [cytosol] | several | - | SLC27A6 or FABP3 or SLC27A1 or CD36 or SLC27A3 or FABP2 or FABP1 or FABP7 or FABP5 or SLC27A4 or FABP6 or FABP4 or FABP12 or FABP9 | -
HMR 0299 | 9-eicosenoic acid [cytosol] + ATP [cytosol] + H2O [cytosol] -> 9-eicosenoic acid [extracellular] + ADP [cytosol] + H+ [cytosol] + Pi [cytosol] | several | - | ABCA1 | -
HMR 0300 | 8,11-eicosadienoic acid [extracellular] -> 8,11-eicosadienoic acid [cytosol] | several | - | SLC27A6 or FABP3 or SLC27A1 or CD36 or SLC27A3 or FABP2 or FABP1 or FABP7 or FABP5 or SLC27A4 or FABP6 or FABP4 or FABP12 or FABP9 | -
HMR 0303 | 8,11-eicosadienoic acid [cytosol] + ATP [cytosol] + H2O [cytosol] -> 8,11-eicosadienoic acid [extracellular] + ADP [cytosol] + H+ [cytosol] + Pi [cytosol] | several | - | ABCA1 | -
HMR 0304 | mead acid [extracellular] -> mead acid [cytosol] | several | - | SLC27A6 or FABP3 or SLC27A1 or CD36 or SLC27A3 or FABP2 or FABP1 or FABP7 or FABP5 or SLC27A4 or FABP6 or FABP4 or FABP12 or FABP9 | -
HMR 0307 | ATP [cytosol] + H2O [cytosol] + mead acid [cytosol] -> ADP [cytosol] + H+ [cytosol] + mead acid [extracellular] + Pi [cytosol] | several | - | ABCA1 | -
HMR 0308 | henicosanoic acid [extracellular] -> henicosanoic acid [cytosol] | several | - | SLC27A6 or FABP3 or SLC27A1 or CD36 or SLC27A3 or FABP2 or FABP1 or FABP7 or FABP5 or SLC27A4 or FABP6 or FABP4 or FABP12 or FABP9 | -
HMR 0311 | ATP [cytosol] + H2O [cytosol] + henicosanoic acid [cytosol] -> ADP [cytosol] + H+ [cytosol] + henicosanoic acid [extracellular] + Pi [cytosol] | several | - | ABCA1 | -
HMR_0312 | behenic acid [extracellular] -> behenic acid [cytosol] | several | - | SLC27A6 or FABP3 or SLC27A1 or CD36 or SLC27A3 or FABP2 or FABP1 or FABP7 or FABP5 or SLC27A4 or FABP6 or FABP4 or FABP12 or FABP9 | -
HMR 0317 | ATP [cytosol] + behenic acid [cytosol] + H2O [cytosol] -> ADP [cytosol] + behenic acid [extracellular] + H+ [cytosol] + Pi [cytosol] | several | - | ABCA1 | -
HMR_0318 | cis-erucic acid [extracellular] -> cis-erucic acid [cytosol] | several | - | SLC27A6 or FABP3 or SLC27A1 or CD36 or SLC27A3 or FABP2 or FABP1 or FABP7 or FABP5 or SLC27A4 or FABP6 or FABP4 or FABP12 or FABP9 | -
HMR 0321 | ATP [cytosol] + cis-erucic acid [cytosol] + H2O [cytosol] -> ADP [cytosol] + cis-erucic acid [extracellular] + H+ [cytosol] + Pi [cytosol] | several | - | ABCA1 | -
HMR 0322 | cis-cetoleic acid [extracellular] -> cis-cetoleic acid [cytosol] | several | - | SLC27A6 or FABP3 or SLC27A1 or CD36 or SLC27A3 or FABP2 or FABP1 or FABP7 or FABP5 or SLC27A4 or FABP6 or FABP4 or FABP12 or FABP9 | -
HMR 0325 | ATP [cytosol] + cis-cetoleic acid [cytosol] + H2O [cytosol] -> ADP [cytosol] + cis-cetoleic acid [extracellular] + H+ [cytosol] + Pi [cytosol] | several | - | ABCA1 | -
HMR 0326 | tricosanoic acid [extracellular] -> tricosanoic acid [cytosol] | several | - | SLC27A6 or FABP3 or SLC27A1 or CD36 or SLC27A3 or FABP2 or FABP1 or FABP7 or FABP5 or SLC27A4 or FABP6 or FABP4 or FABP12 or FABP9 | -
HMR 0329 | ATP [cytosol] + H2O [cytosol] + tricosanoic acid [cytosol] -> ADP [cytosol] + H+ [cytosol] + Pi [cytosol] + tricosanoic acid [extracellular] | several | - | ABCA1 | -
HMR_0330 | lignocerate [extracellular] -> lignocerate [cytosol] | several | - | SLC27A6 or FABP3 or SLC27A1 or CD36 or SLC27A3 or FABP2 or FABP1 or FABP7 or FABP5 or SLC27A4 or FABP6 or FABP4 or FABP12 or FABP9 | 12856180, 12883891, 11023036, 1554704, 18021224, 4553030, 793184, 8725559, 8781017, 12739169
HMR_0335 | ATP [cytosol] + H2O [cytosol] + lignocerate [cytosol] -> ADP [cytosol] + H+ [cytosol] + lignocerate [extracellular] + Pi [cytosol] | several | - | ABCA1 | 16858612
HMR_0336 | nervonic acid [extracellular] -> nervonic acid [cytosol] | several | - | SLC27A6 or FABP3 or SLC27A1 or CD36 or SLC27A3 or FABP2 or FABP1 or FABP7 or FABP5 or SLC27A4 or FABP6 or FABP4 or FABP12 or FABP9 | -
HMR_0339 | ATP [cytosol] + H2O [cytosol] + nervonic acid [cytosol] -> ADP [cytosol] + H+ [cytosol] + nervonic acid [extracellular] + Pi [cytosol] | several | - | ABCA1 | -
HMR_0340 | cerotic acid [extracellular] -> cerotic acid [cytosol] | several | - | SLC27A6 or FABP3 or SLC27A1 or CD36 or SLC27A3 or FABP2 or FABP1 or FABP7 or FABP5 or SLC27A4 or FABP6 or FABP4 or FABP12 or FABP9 | -
HMR 0343 | ATP [cytosol] + cerotic acid [cytosol] + H2O [cytosol] -> ADP [cytosol] + cerotic acid [extracellular] + H+ [cytosol] + Pi [cytosol] | several | - | ABCA1 | -
HMR 0344 | ximenic acid [extracellular] -> ximenic acid [cytosol] | several | - | SLC27A6 or FABP3 or SLC27A1 or CD36 or SLC27A3 or FABP2 or FABP1 or FABP7 or FABP5 or SLC27A4 or FABP6 or FABP4 or FABP12 or FABP9 | -
HMR 0347 | ATP [cytosol] + H2O [cytosol] + ximenic acid [cytosol] -> ADP [cytosol] + H+ [cytosol] + Pi [cytosol] + ximenic acid [extracellular] | several | - | ABCA1 | -
HMR_0352 | stearidonic acid [extracellular] -> stearidonic acid [cytosol] | several | - | SLC27A6 or FABP3 or SLC27A1 or CD36 or SLC27A3 or FABP2 or FABP1 or FABP7 or FABP5 or SLC27A4 or FABP6 or FABP4 or FABP12 or FABP9 | -
HMR_0355 | ATP [cytosol] + H2O [cytosol] + stearidonic acid [cytosol] -> ADP [cytosol] + H+ [cytosol] + Pi [cytosol] + stearidonic acid [extracellular] | several | - | ABCA1 | -
HMR_0356 | omega-3-arachidonic acid [extracellular] -> omega-3-arachidonic acid [cytosol] | several | - | SLC27A6 or FABP3 or SLC27A1 or CD36 or SLC27A3 or FABP2 or FABP1 or FABP7 or FABP5 or SLC27A4 or FABP6 or FABP4 or FABP12 or FABP9 | -
HMR 0359 | ATP [cytosol] + H2O [cytosol] + omega-3-arachidonic acid [cytosol] -> ADP [cytosol] + H+ [cytosol] + omega-3-arachidonic acid [extracellular] + Pi [cytosol] | several | - | ABCA1 | -
HMR_0360 | EPA [extracellular] -> EPA [cytosol] | several | - | SLC27A6 or FABP3 or SLC27A1 or CD36 or SLC27A3 or FABP2 or FABP1 or FABP7 or FABP5 or SLC27A4 or FABP6 or FABP4 or FABP12 or FABP9 | -
HMR 0363 | ATP [cytosol] + EPA [cytosol] + H2O [cytosol] -> ADP [cytosol] + EPA [extracellular] + H+ [cytosol] + Pi [cytosol] | several | - | ABCA1 | -
HMR_2575 | EPA [cytosol] <-> EPA [peroxisome] | several | - | - | -
HMR_2564 | EPA [cytosol] <-> EPA [nucleus] | several | - | - | -
Prostaglandin-Endoperoxide Synthase | EPA + H+ + NADPH + O2 -> (18R)-HEPE + H2O + NADP+ | cytosol | 1.14.99.1 | PTGS2 or PTGS1 | -
HMR 2569 | EPA [cytosol] <-> EPA [endoplasmic reticulum] | several | - | - | -
HMR_0364 | DPA [extracellular] -> DPA [cytosol] | several | - | SLC27A6 or FABP3 or SLC27A1 or CD36 or SLC27A3 or FABP2 or FABP1 or FABP7 or FABP5 or SLC27A4 or FABP6 or FABP4 or FABP12 or FABP9 | -
HMR 0367 | ATP [cytosol] + DPA [cytosol] + H2O [cytosol] -> ADP [cytosol] + DPA [extracellular] + H+ [cytosol] + Pi [cytosol] | several | - | ABCA1 | -
HMR_0368 | (9Z,12Z,15Z,18Z,21Z)-TPA [extracellular] -> (9Z,12Z,15Z,18Z,21Z)-TPA [cytosol] | several | - | SLC27A6 or FABP3 or SLC27A1 or CD36 or SLC27A3 or FABP2 or FABP1 or FABP7 or FABP5 or SLC27A4 or FABP6 or FABP4 or FABP12 or FABP9 | -
HMR 0371 | (9Z,12Z,15Z,18Z,21Z)-TPA [cytosol] + ATP [cytosol] + H2O [cytosol] -> (9Z,12Z,15Z,18Z,21Z)-TPA [extracellular] + ADP [cytosol] + H+ [cytosol] + Pi [cytosol] | several | - | ABCA1 | -
HMR_0372 | (6Z,9Z,12Z,15Z,18Z,21Z)-THA [extracellular] -> (6Z,9Z,12Z,15Z,18Z,21Z)-THA [cytosol] | several | - | SLC27A6 or FABP3 or SLC27A1 or CD36 or SLC27A3 or FABP2 or FABP1 or FABP7 or FABP5 or SLC27A4 or FABP6 or FABP4 or FABP12 or FABP9 | -
HMR 0375 | (6Z,9Z,12Z,15Z,18Z,21Z)-THA [cytosol] + ATP [cytosol] + H2O [cytosol] -> (6Z,9Z,12Z,15Z,18Z,21Z)-THA [extracellular] + ADP [cytosol] + H+ [cytosol] + Pi [cytosol] | several | - | ABCA1 | -
HMR_0376 | DHA [extracellular] -> DHA [cytosol] | several | - | SLC27A6 or FABP3 or SLC27A1 or CD36 or SLC27A3 or FABP2 or FABP1 or FABP7 or FABP5 or SLC27A4 or FABP6 or FABP4 or FABP12 or FABP9 | -
HMR_0379 | ATP [cytosol] + DHA [cytosol] + H2O [cytosol] -> ADP [cytosol] + DHA [extracellular] + H+ [cytosol] + Pi [cytosol] | several | - | ABCA1 | -
HMR 0380 | (11Z,14Z,17Z)-eicosatrienoic acid [extracellular] -> (11Z,14Z,17Z)-eicosatrienoic acid [cytosol] | several | - | SLC27A6 or FABP3 or SLC27A1 or CD36 or SLC27A3 or FABP2 or FABP1 or FABP7 or FABP5 or SLC27A4 or FABP6 or FABP4 or FABP12 or FABP9 | -
HMR 0383 | (11Z,14Z,17Z)-eicosatrienoic acid [cytosol] + ATP [cytosol] + H2O [cytosol] -> (11Z,14Z,17Z)-eicosatrienoic acid [extracellular] + ADP [cytosol] + H+ [cytosol] + Pi [cytosol] | several | - | ABCA1 | -
HMR 0384 | 13,16,19-docosatrienoic acid [extracellular] -> 13,16,19-docosatrienoic acid [cytosol] | several | - | SLC27A6 or FABP3 or SLC27A1 or CD36 or SLC27A3 or FABP2 or FABP1 or FABP7 or FABP5 or SLC27A4 or FABP6 or FABP4 or FABP12 or FABP9 | -
HMR 0387 | 13,16,19-docosatrienoic acid [cytosol] + ATP [cytosol] + H2O [cytosol] -> 13,16,19-docosatrienoic acid [extracellular] + ADP [cytosol] + H+ [cytosol] + Pi [cytosol] | several | - | ABCA1 | -
HMR 0388 | 10,13,16,19-docosatetraenoic acid [extracellular] -> 10,13,16,19-docosatetraenoic acid [cytosol] | several | - | SLC27A6 or FABP3 or SLC27A1 or CD36 or SLC27A3 or FABP2 or FABP1 or FABP7 or FABP5 or SLC27A4 or FABP6 or FABP4 or FABP12 or FABP9 | -
HMR 0391 | 10,13,16,19-docosatetraenoic acid [cytosol] + ATP [cytosol] + H2O [cytosol] -> 10,13,16,19-docosatetraenoic acid [extracellular] + ADP [cytosol] + H+ [cytosol] + Pi [cytosol] | several | - | ABCA1 | -
HMR 0392 | 12,15,18,21-tetracosatetraenoic acid [extracellular] -> 12,15,18,21-tetracosatetraenoic acid [cytosol] | several | - | SLC27A6 or FABP3 or SLC27A1 or CD36 or SLC27A3 or FABP2 or FABP1 or FABP7 or FABP5 or SLC27A4 or FABP6 or FABP4 or FABP12 or FABP9 | -
HMR 0395 | 12,15,18,21-tetracosatetraenoic acid [cytosol] + ATP [cytosol] + H2O [cytosol] -> 12,15,18,21-tetracosatetraenoic acid [extracellular] + ADP [cytosol] + H+ [cytosol] + Pi [cytosol] | several | - | ABCA1 | -
HMR_0400 | gamma-linolenate [extracellular] -> gamma-linolenate [cytosol] | several | - | SLC27A6 or FABP3 or SLC27A1 or CD36 or SLC27A3 or FABP2 or FABP1 or FABP7 or FABP5 or SLC27A4 or FABP6 or FABP4 or FABP12 or FABP9 | 12883891, 12856180, 11023036, 1554704, 18021224, 4553030, 793184, 8725559, 8781017, 12739169

Subsystem: Transport reactions